Tetracycline biosynthesis in Streptococcus pneumoniae SPN994038
Subsystem of Path2Models BMID000000142218, a genome-scale metabolic model of Streptococcus pneumoniae SPN994038. It holds 1 reaction and 4 genes.
The model assigns no subsystems; reactions are grouped by the KEGG pathway of their KEGG reaction, so a group may be only a fragment of its pathway. Arrows are two-way because the pipeline did not curate directions.

1. Acetyl-CoA:carbon-dioxide ligase (ADP-forming), EC 6.4.1.2
   H(+) + malonyl-CoA(5-) + ADP + phosphate ⇌ acetyl-CoA(4-) + ATP + bicarbonate  (intracellular)
   Genes: SPN994038_04030 or SPN994038_04050 or SPN994038_04060 or SPN994038_04070
   KEGG R00742

Genes: SPN994038_04030, SPN994038_04050, SPN994038_04060, SPN994038_04070